One subsystem of iPneu (maureencarey/paradigm), a genome-scale metabolic model of an organism or community that the file does not name: 4 reactions and 1 gene.
The model file names no subsystems; reactions are grouped by the subsystem or pathway that their identifiers have in BiGG, VMH, KEGG or MetaCyc, so a group may be only a fragment of its pathway.

1. L-alanine transaminase, EC 2.6.1.2
   2-Oxoglutarate + L-Alanine → L-Glutamate + Pyruvate  (cytoplasm)

2. Asparagine synthase (glutamine-hydrolysing), EC 6.3.5.4
   L-Aspartate + ATP + L-Glutamine + H2O → AMP + L-Asparagine + L-Glutamate + H+ + Diphosphate  (cytoplasm)

3. L-asparaginase, EC 3.5.1.1, 3.5.5.4, 3.5.1.38
   L-Asparagine + H2O → L-Aspartate + Ammonium  (cytoplasm)
   Genes: M153_1550009038

4. Asparagine synthetase, EC 6.3.1.1, 6.3.5.4
   L-Aspartate + ATP + Ammonium → AMP + L-Asparagine + H+ + Diphosphate  (cytoplasm)

Subsystem: Alanine and Aspartate Metabolism